Porphyrin and chlorophyll metabolism in Leptospira interrogans serogroup Icterohaemorrhagiae serovar Lai (strain IPAV)
Subsystem of Path2Models BMID000000142747, a genome-scale metabolic model of Leptospira interrogans serogroup Icterohaemorrhagiae serovar Lai (strain IPAV). It holds 42 reactions and 30 genes.
The model assigns no subsystems; reactions are grouped by the KEGG pathway of their KEGG reaction, so a group may be only a fragment of its pathway. Arrows are two-way because the pipeline did not curate directions.

reaction | equation | compartment | EC | gene rule | PMID
MNXR55622_i: protoheme IX farnesyltransferase | H2O + heme b + Farnesyl diphosphate <-> diphosphate(3-) + ferroheme o | intracellular | 2.5.1.- | LIF_A0205 | -
MNXR2936_i: R07412 | ferroheme o <-> heme a | intracellular | - | LIF_A0206 | -
MNXR356_i: R05222 | H(+) + GTP + adenosylcobinamide phosphate(1-) <-> diphosphate(3-) + adenosylcobinamide-GDP | intracellular | 2.7.7.62 | LIF_B124 | -
MNXR496_i: R05223 | H(+) + GMP(3-) + adenosylcobalamin <-> adenosylcobinamide-GDP + alpha-ribazole | intracellular | 2.7.8.26 | LIF_A3353 | -
MNXR4671_i: R04594 | alpha-ribazole + phosphate <-> alpha-ribazole 5'-phosphate(2-) + H2O | intracellular | 3.1.3.73 | LIF_A3354 | -
MNXR3837_i: Nicotinate-nucleotide:dimethylbenzimidazole phospho-D-ribosyltransferase | H(+) + alpha-ribazole 5'-phosphate(2-) + nicotinate <-> 5,6-dimethylbenzimidazole + nicotinate beta-D-ribonucleotide | intracellular | 2.4.2.21 | LIF_A3352 | -
MNXR48752_i: L-glutamate:tRNA(Glu) ligase (AMP-forming) | ATP + L-glutamate + tRNA(Glu) <-> diphosphate(3-) + AMP + L-glutamyl-tRNA(Glu) | intracellular | 6.1.1.17, 6.1.1.24 | LIF_A3341 | -
MNXR48203_i: L-glutamate-semialdehyde: NADP+ oxidoreductase(L-glutamyl-tRNA(Glu)-forming) | H(+) + NADPH + L-glutamyl-tRNA(Glu) <-> (S)-4-amino-5-oxopentanoic acid zwitterion + NADP(+) + tRNA(Glu) | intracellular | 1.2.1.70 | LIF_B005 | -
MNXR2422_i: (S)-4-Amino-5-oxopentanoate 4,5-aminomutase | 5-aminolevulinate <-> (S)-4-amino-5-oxopentanoic acid zwitterion | intracellular | 5.4.3.8 | LIF_B008 | -
MNXR55401_i: protoheme ferro-lyase (protoporphyrin-forming) | 2 H(+) + heme b <-> Fe(2+) + Protoporphyrin | intracellular | 4.99.1.1 | LIF_B016 or LIF_B017 | -
MNXR55914_i: S-Adenosyl-L-methionine:uroporphyrin-III C-methyltransferase | H(+) + 2 H(+) + siroheme <-> Fe(2+) + sirohydrochlorin | intracellular | 4.99.1.4 | LIF_A3364 | -
MNXR32398_i: S-Adenosyl-L-methionine:uroporphyrin-III C-methyltransferase | H(+) + NADH(2-) + sirohydrochlorin <-> NAD(+) + dihydrosirohydrochlorin | intracellular | 1.3.1.76, 2.1.1.107 | LIF_A3364 | -
MNXR32574_i: S-adenosyl-L-methionine:uroporphyrin-III C-methyltransferase | H(+) + 2 S-adenosyl-L-homocysteine + dihydrosirohydrochlorin <-> 2 S-adenosyl-L-methionine + uroporphyrinogen III(8-) | intracellular | 2.1.1.107 | LIF_A3365 | -
MNXR1273_i: coproporphyrinogen-III:S-adenosyl-L-methionine oxidoreductase(decarboxylating) | 2 CO(2) + 2 5'-deoxyadenosine + protoporphyrinogen(2-) + 2 L-methionine zwitterion <-> 2 S-adenosyl-L-methionine + coproporphyrinogen III(4-) | intracellular | 1.3.99.22 | LIF_A2099 or LIF_B012 | -
MNXR59918_i: S-adenosyl-L-methionine:cobalt-factor-II C20-methyltransferase | H(+) + S-adenosyl-L-homocysteine + cobalt-factor III <-> S-adenosyl-L-methionine + cobalt-sirohydrochlorin | intracellular | 2.1.1.151 | LIF_B131 | -
MNXR30917_i: R05809 | S-adenosyl-L-homocysteine + cobalt-precorrin 4 <-> S-adenosyl-L-methionine + cobalt-precorrin 3 | intracellular | 2.1.1.131 | LIF_B129 | -
MNXR30918_i: cobalt-precorrin-4 methyltransferase | H(+) + S-adenosyl-L-homocysteine + cobalt-precorrin 5 <-> S-adenosyl-L-methionine + cobalt-precorrin 4 | intracellular | 2.1.1.133 | LIF_B128 | -
MNXR32098_i: S-adenosyl-L-methionine:precorrin-4 C20-methyltransferase | H(+) + precorrin-3A(7-) + S-adenosyl-L-homocysteine <-> S-adenosyl-L-methionine + dihydrosirohydrochlorin | intracellular | 2.1.1.130 | LIF_B131 | -
MNXR4114_i: S-adenosyl-L-methionine:precorrin-3B C17-methyltransferase | 2 H(+) + precorrin-4(8-) + S-adenosyl-L-homocysteine <-> precorrin-3B(7-) + S-adenosyl-L-methionine | intracellular | 2.1.1.131 | LIF_B129 | -
MNXR4113_i: S-adenosyl-L-methionine:precorrin-4 C11 methyltransferase | H(+) + precorrin-5(8-) + S-adenosyl-L-homocysteine <-> precorrin-4(8-) + S-adenosyl-L-methionine | intracellular | 2.1.1.133 | LIF_B128 | -
MNXR32100_i: S-Adenosyl-L-methionine:1-precorrin-6Y C5,15-methyltransferase (C-12-decarboxylating) | 2 H(+) + CO(2) + precorrin-8X(7-) + 2 S-adenosyl-L-homocysteine <-> 2 S-adenosyl-L-methionine + precorrin-6B | intracellular | 2.1.1.132 | LIF_B132 | -
MNXR60511_i: S-adenosyl-L-methionine:cobalt-precorrin-5B (C1)-methyltransferase | 2 H(+) + S-adenosyl-L-homocysteine + cobalt-precorrin-6A <-> S-adenosyl-L-methionine + Cobalt-precorrin 5B | intracellular | 2.1.1.195 | LIF_B134 | -
MNXR60510_i: cobalt-precorrin 5A acylhydrolase | H(+) + acetaldehyde + Cobalt-precorrin 5B <-> 2 H(+) + H2O + cobalt-precorrin 5 | intracellular | 3.7.1.12 | LIF_B130 | -
MNXR5288_i: Uroporphyrinogen-III carboxy-lyase | 4 H(+) + uroporphyrinogen III(8-) <-> 4 CO(2) + coproporphyrinogen III(4-) | intracellular | 4.1.1.37 | LIF_B011 | -
MNXR5289_i: Uroporphyrinogen I carboxy-lyase | 4 H(+) + uroporphyrinogen I <-> 4 CO(2) + coproporphyrinogen I | intracellular | 4.1.1.37 | LIF_B011 | -
MNXR1272_i: Coproporphyrinogen:oxygen oxidoreductase(decarboxylating) | 2 H(+) + dioxygen + coproporphyrinogen III(4-) <-> 2 CO(2) + 2 H2O + protoporphyrinogen(2-) | intracellular | 1.3.3.3 | LIF_A2099 or LIF_B012 | -
MNXR56673_i: protoporphyrinogen-IX:oxygen oxidoreductase | 3 hydrogen peroxide + Protoporphyrin <-> protoporphyrinogen(2-) + 3 dioxygen | intracellular | 1.3.3.4 | LIF_B014 | -
MNXR59514_i: Hemoglobin:oxygen oxidoreductase (alpha-methylene-oxydizing, hydroxylating) | Fe(3+) + 3 H2O + carbon monoxide(1+) + biliverdin(2-) + FAD + globin <-> FADH2 + 3 dioxygen + hemoglobin | intracellular | 1.14.99.3 | LIF_B150 | -
MNXR61165_i: protoporphyrinogen IX:menaquinone oxidoreductase | Protoporphyrin + 3 Menaquinol <-> protoporphyrinogen(2-) + 3 Menaquinone | intracellular | 1.3.5.3 | LIF_B014 | -
MNXR2980_i: porphobilinogen:(4-[2-carboxyethyl]-3-[carboxymethyl]pyrrol-2-yl)methyltransferase (hydrolysing) | H2O + 4 porphobilinogen(1-) <-> 4 NH4(+) + preuroporphyrinogen(8-) | intracellular | 2.5.1.61, 4.2.1.24, 4.3.1.8 | LIF_B006 | -
MNXR4380_i: 5-aminolevulinate hydro-lyase (adding 5-aminolevulinate and cyclizing; porphobilinogen-forming) | H(+) + 2 H2O + porphobilinogen(1-) <-> 2 5-aminolevulinate | intracellular | 4.2.1.24 | LIF_B007 | -
MNXR32101_i: Precorrin 8X 11,12-methylmutase | H(+) + precorrin-8X(7-) <-> hydrogenobyrinate | intracellular | 5.4.1.2 | LIF_B133 | -
MNXR36169_i: R05224 | 2 H2O + 2 ATP + 2 L-glutamine zwitterion + hydrogenobyrinate <-> 2 H(+) + 2 ADP + 2 L-glutamate + 2 phosphate + hydrogenobyrinate a,c-diamide | intracellular | 6.3.5.9 | LIF_B126 | -
MNXR36227_i: cobyrinate:L-glutamine amido-ligase (ADP-forming) | 2 H(+) + 2 ADP + 2 L-glutamate + 2 phosphate + cob(II)yrinic acid a,c diamide(4-) <-> cob(II)yrinate(6-) + 2 H2O + 2 ATP + 2 L-glutamine zwitterion | intracellular | 6.3.5.11 | LIF_B126 | -
MNXR55166_i: R05814 | cob(II)yrinate(6-) <-> cobalt-precorrin-8X | intracellular | 5.4.1.2 | LIF_B133 | -
MNXR55175_i: ATP:cob(I)yrinic acid-a,c-diamide Cobeta-adenosyltransferase | H(+) + ATP + Cob(I)yrinate a,c diamide <-> adenosylcob(III)yrinate a,c-diamide + triphosphate(4-) | intracellular | 2.5.1.17 | LIF_B127 | -
MNXR1053_i: ATP:cobinamide Cobeta-adenosyltransferase | H(+) + cob(I)inamide + ATP <-> triphosphate(4-) + adenosylcobinamide | intracellular | 2.5.1.17 | LIF_B127 | -
MNXR495_i: R05221 | H(+) + ADP + adenosylcobinamide phosphate(1-) <-> ATP + adenosylcobinamide | intracellular | 2.7.1.156 | LIF_B124 | -
MNXR60183_i: R06558 | H(+) + GTP + adenosylcobinamide <-> H(+) + GDP(2-) + adenosylcobinamide phosphate(1-) | intracellular | 2.7.1.156 | LIF_B124 | -
MNXR469_i: adenosylcobyric acid:(R)-1-aminopropan-2-yl phosphate ligase | H(+) + ADP + adenosylcobinamide phosphate(1-) + phosphate <-> (R)-1-ammoniopropan-2-yl phosphate(1-) + ATP + adenosylcobyrate | intracellular | 6.3.1.10 | LIF_B122 | -
MNXR468_i: adenosylcobyric acid:(R)-1-aminopropan-2-ol ligase (ADP-forming) | H(+) + adenosylcobinamide + ADP + phosphate <-> (2R)-2-hydroxypropylammonium + ATP + adenosylcobyrate | intracellular | 6.3.1.10 | LIF_B122 | -
MNXR494_i: adenosylcobinamide amidohydrolase | H2O + adenosylcobinamide <-> (2R)-2-hydroxypropylammonium + adenosylcobyrate | intracellular | 3.5.1.90 | LIF_B122 | -